AGORA2 Bacillus cereus AH676: Sulfur metabolism
Organism: Bacillus cereus AH676
11 reactions and 27 genes.

1. S-Alkyl-L-cysteine S-oxide alkyl-sulfenate-lyase
   S-Alkyl-L-cysteine S-oxide <=> 2-aminoacrylic acid + Alkyl sulfenate  (cytosol)
   Genes: BCERE0027_RS23210 or BCERE0027_RS19615 or WP_000122299.1 or WP_001175828.1 or WP_001201916.1

2. thiol-containing-reductant:hydroperoxide oxidoreductase
   2 Aryl thiol + Hydroperoxide <=> Water + alcohol + Oxidized thiol-containing reductant (R-S-S-R)  (cytosol)
   Genes: WP_000924420.1 or WP_000633727.1

3. 2-mercaptoethanesulfonate,acetoacetate:NADP+ oxidoreductase
   Acetoacetate + Coenzyme M + Nicotinamide adenine dinucleotide phosphate <=> Carbon dioxide + Nicotinamide adenine dinucleotide phosphate - reduced + 2-(2-Oxopropylthio)ethanesulfonate  (cytosol)
   Genes: WP_001288078.1

4. S-Methyl-3-phospho-1-thio-D-glycerate phosphohydrolase
   Water + S-Methyl-3-phospho-1-thio-D-glycerate <=> proton + S-Methyl-1-thio-D-glycerate + hydrogenphosphate  (cytosol)
   Genes: BCERE0027_RS10280 or WP_001024236.1 or BCERE0027_RS13840 or WP_000278474.1

5. Sulfoacetaldehyde acetyltransferase, EC 2.3.3.15
   hydrogenphosphate + Sulfoacetaldehyde => Acetyl phosphate + proton + Sulfite  (cytosol)
   Genes: BCERE0027_RS10860

6. Sulfite reductase (ferredoxin), EC 1.8.7.1
   3 Oxidized ferredoxin + 3 Water + Hydrogen sulfide <=> 3 Reduced ferredoxin + 2 proton + Sulfite  (cytosol)
   Genes: BCERE0027_RS06920

7. sulfite reductase (NADPH2), EC 1.8.1.2
   5 proton + 3 Nicotinamide adenine dinucleotide phosphate - reduced + Sulfite => 3 Water + Hydrogen sulfide + 3 Nicotinamide adenine dinucleotide phosphate  (cytosol)
   Genes: 526991.3.2403_15.peg

8. Thiosulfate thiol sulfurtransferase
   2 Reduced glutathione + thiosulfate(2-) <=> Oxidized glutathione + Hydrogen sulfide + Sulfite  (cytosol)
   Genes: WP_001020767.1 or BCERE0027_RS21125 or BCERE0027_RS20475 or WP_000973777.1 or WP_000439881.1

9. FMN-dependent monooxygenase taurine
   Reduced FMN + O2 + Taurine => Aminoacetaldehyde + FMN + Water + proton + Sulfite  (cytosol)
   Genes: WP_000422246.1 or BCERE0027_RS13515

10. AMP,sulfite:thioredoxin-disulfide oxidoreductase(adenosine-5-phosphosulfate-forming), EC 1.8.4.10
   Water + Phosphoadenosine phosphosulfate + Reduced thioredoxin => AMP + 2 proton + hydrogenphosphate + Sulfite + Oxidized thioredoxin  (cytosol)
   Genes: BCERE0027_RS06905 and BCERE0027_RS06905

11. Thioredoxin reductase (EC 1.8.1.9)
   proton + Nicotinamide adenine dinucleotide phosphate - reduced + Oxidized thioredoxin <=> Nicotinamide adenine dinucleotide phosphate + Reduced thioredoxin  (cytosol)
   Genes: BCERE0027_RS01735 or BCERE0027_RS23110 or BCERE0027_RS07270 or BCERE0027_RS24155